blankName (saracardoso/Metabolic_Models): Transport reactions (part 8 of 21)
Organism: Homo sapiens
4034 reactions and 586 genes.

1184. MAR05319
   Na+ [extracellular] + phenylalanine [extracellular] => Na+ [cytosol] + phenylalanine [cytosol]
   Genes: SLC7A2 or SLC38A1 or SLC38A2 or SLC38A4 or SLC7A1 or SLC7A3 or SLC6A19 or SLC6A14 Closed in the default model.

1185. MAR05082
   phenylalanine [cytosol] => phenylalanine [extracellular]
   Genes: (SLC7A8 and SLC3A2) or SLC7A2 or SLC7A5 or SLC16A10 or SLC36A1 or SLC7A1 or SLC43A1 or SLC7A7 or SLC7A3 or SLC43A2
   Evidence: PMID 12930836, 16288981, 911815, 10049700, 10574970, 11389679, 11557028, 11564694, 12824232, 14574404 Closed in the default model.

1186. MAR05502
   phenylalanine [cytosol] + serine [extracellular] <=> phenylalanine [extracellular] + serine [cytosol]
   Genes: SLC7A5
   Evidence: PMID 14770309, 14770310

1187. MAR05523
   phenylalanine [cytosol] + tryptophan [extracellular] <=> phenylalanine [extracellular] + tryptophan [cytosol]
   Genes: SLC7A5
   Evidence: PMID 14770309, 14770310

1188. MAR05680
   Na+ [extracellular] + phenylalanine [extracellular] + serine [cytosol] => Na+ [cytosol] + phenylalanine [cytosol] + serine [extracellular]
   Genes: SLC7A6
   Evidence: PMID 14770309, 14770310

1189. MAR05533
   phenylalanine [cytosol] + tyrosine [extracellular] => phenylalanine [extracellular] + tyrosine [cytosol]
   Genes: SLC7A5 or ABCA1
   Evidence: PMID 14770309, 14770310 Closed in the default model.

1190. MAR05682
   Na+ [extracellular] + phenylalanine [extracellular] + tryptophan [cytosol] => Na+ [cytosol] + phenylalanine [cytosol] + tryptophan [extracellular]
   Genes: SLC7A6
   Evidence: PMID 14770309, 14770310

1191. MAR05536
   phenylalanine [cytosol] + proline [extracellular] => phenylalanine [extracellular] + proline [cytosol]
   Genes: SLC7A5 or ABCA1
   Evidence: PMID 14770309, 14770310 Closed in the default model.

1192. MAR05683
   Na+ [extracellular] + phenylalanine [extracellular] + tyrosine [cytosol] => Na+ [cytosol] + phenylalanine [cytosol] + tyrosine [extracellular]
   Genes: SLC7A6
   Evidence: PMID 14770309, 14770310

1193. MAR05538
   phenylalanine [cytosol] + valine [extracellular] => phenylalanine [extracellular] + valine [cytosol]
   Genes: SLC7A5 or ABCA1
   Evidence: PMID 14770309, 14770310 Closed in the default model.

1194. MAR05686
   Na+ [extracellular] + phenylalanine [extracellular] + proline [cytosol] => Na+ [cytosol] + phenylalanine [cytosol] + proline [extracellular]
   Genes: SLC7A6
   Evidence: PMID 14770309, 14770310

1195. MAR05539
   phenylalanine [cytosol] + threonine [extracellular] => phenylalanine [extracellular] + threonine [cytosol]
   Genes: SLC7A5 or ABCA1
   Evidence: PMID 14770309, 14770310 Closed in the default model.

1196. MAR05688
   Na+ [extracellular] + phenylalanine [extracellular] + valine [cytosol] => Na+ [cytosol] + phenylalanine [cytosol] + valine [extracellular]
   Genes: SLC7A6
   Evidence: PMID 14770309, 14770310

1197. MAR05637
   Na+ [extracellular] + phenylalanine [cytosol] + serine [extracellular] => Na+ [cytosol] + phenylalanine [extracellular] + serine [cytosol]
   Genes: SLC7A6 or SLC7A5
   Evidence: PMID 14770309, 14770310

1198. MAR05689
   Na+ [extracellular] + phenylalanine [extracellular] + threonine [cytosol] => Na+ [cytosol] + phenylalanine [cytosol] + threonine [extracellular]
   Genes: SLC7A6
   Evidence: PMID 14770309, 14770310

1199. MAR05667
   Na+ [extracellular] + phenylalanine [cytosol] + tryptophan [extracellular] => Na+ [cytosol] + phenylalanine [extracellular] + tryptophan [cytosol]
   Genes: SLC7A6 or SLC7A5
   Evidence: PMID 14770309, 14770310

1200. Transport of L-Phenylalanine by Atb0 Transporter (MAR07179)
   chloride [extracellular] + 2 Na+ [extracellular] + phenylalanine [extracellular] => chloride [cytosol] + 2 Na+ [cytosol] + phenylalanine [cytosol]
   Genes: SLC6A14
   Evidence: PMID 18195088 Closed in the default model.

1201. MAR05698
   Na+ [extracellular] + phenylalanine [cytosol] + tyrosine [extracellular] => Na+ [cytosol] + phenylalanine [extracellular] + tyrosine [cytosol]
   Genes: SLC7A6
   Evidence: PMID 14770309, 14770310

1202. Transport of Phenylalanine by Y+Lat1 Or Y+Lat2 with Symport of H (MAR07189)
   arginine [cytosol] + H+ [extracellular] + phenylalanine [extracellular] => arginine [extracellular] + H+ [cytosol] + phenylalanine [cytosol]
   Genes: (SLC7A6 and SLC3A2) or (SLC7A7 and SLC3A2)
   Evidence: PMID 11546643, 18195088

1203. MAR05743
   Na+ [extracellular] + phenylalanine [cytosol] + proline [extracellular] => Na+ [cytosol] + phenylalanine [extracellular] + proline [cytosol]
   Genes: SLC7A6
   Evidence: PMID 14770309, 14770310

1204. Phenylalanine Transport by B0At3 (MAR09898)
   chloride [extracellular] + Na+ [extracellular] + phenylalanine [extracellular] => chloride [cytosol] + Na+ [cytosol] + phenylalanine [cytosol]
   Genes: CLTRN and SLC6A18 Closed in the default model.

1205. MAR05773
   Na+ [extracellular] + phenylalanine [cytosol] + valine [extracellular] => Na+ [cytosol] + phenylalanine [extracellular] + valine [cytosol]
   Genes: SLC7A6
   Evidence: PMID 14770309, 14770310

1206. MAR05089
   valine [cytosol] => valine [extracellular]
   Genes: (SLC7A8 and SLC3A2) or SLC7A2 or SLC7A5 or SLC36A1 or SLC7A1 or SLC43A1 or SLC7A7 or SLC7A3 or SLC43A2
   Evidence: PMID 12930836, 16288981, 911815, 10049700, 10574970, 11389679, 11557028, 11564694, 12824232, 14574404 Closed in the default model.

1207. MAR05314
   Na+ [extracellular] + valine [extracellular] => Na+ [cytosol] + valine [cytosol]
   Genes: SLC6A15 or SLC6A19 or SLC6A14
   Evidence: PMID 12930836, 17322374 Closed in the default model.

1208. MAR05508
   serine [cytosol] + valine [extracellular] <=> serine [extracellular] + valine [cytosol]
   Genes: SLC7A5
   Evidence: PMID 14770309, 14770310

1209. MAR05079
   serine [extracellular] => serine [cytosol]
   Genes: (SLC7A8 and SLC3A2) or SLC7A2 or SLC7A5 or SLC36A1 or SLC7A10 or SLC7A1 or SLC43A1 or SLC7A7 or SLC7A3 or SLC43A2
   Evidence: PMID 12930836, 16288981, 911815, 10049700, 10574970, 11389679, 11557028, 11564694, 12824232, 14574404 Closed in the default model.

1210. MAR05501
   serine [cytosol] + tryptophan [extracellular] <=> serine [extracellular] + tryptophan [cytosol]
   Genes: SLC7A5
   Evidence: PMID 14770309, 14770310

1211. MAR05503
   serine [cytosol] + tyrosine [extracellular] <=> serine [extracellular] + tyrosine [cytosol]
   Genes: SLC7A5
   Evidence: PMID 14770309, 14770310

1212. MAR05506
   proline [cytosol] + serine [extracellular] <=> proline [extracellular] + serine [cytosol]
   Genes: SLC7A5
   Evidence: PMID 14770309, 14770310

1213. MAR05322
   Na+ [extracellular] + proline [extracellular] => Na+ [cytosol] + proline [cytosol]
   Genes: SLC6A7 or SLC6A15 or SLC38A1 or SLC38A2 or SLC38A4 or SLC6A20
   Evidence: PMID 12845534, 10823827, 11452978, 15632147 Closed in the default model.

1214. MAR05087
   proline [cytosol] => proline [extracellular]
   Genes: SLC7A2 or SLC7A8 or SLC7A5 or SLC36A1 or SLC7A1 or SLC43A1 or SLC7A7 or SLC7A3 or SLC43A2
   Evidence: PMID 12930836, 16288981, 911815, 10049700, 10574970, 11389679, 11557028, 11564694, 12824232, 14574404 Closed in the default model.

1215. MAR05544
   proline [cytosol] + tyrosine [extracellular] <=> proline [extracellular] + tyrosine [cytosol]
   Genes: SLC7A5
   Evidence: PMID 14770309, 14770310

1216. MAR05564
   proline [cytosol] + valine [extracellular] <=> proline [extracellular] + valine [cytosol]
   Genes: SLC7A5
   Evidence: PMID 14770309, 14770310

1217. MAR05565
   proline [cytosol] + threonine [extracellular] <=> proline [extracellular] + threonine [cytosol]
   Genes: SLC7A5
   Evidence: PMID 14770309, 14770310

1218. MAR05740
   Na+ [extracellular] + proline [extracellular] + serine [cytosol] => Na+ [cytosol] + proline [cytosol] + serine [extracellular]
   Genes: SLC7A6
   Evidence: PMID 14770309, 14770310

1219. MAR05527
   proline [cytosol] + tryptophan [extracellular] => proline [extracellular] + tryptophan [cytosol]
   Genes: SLC7A5 or ABCA1
   Evidence: PMID 14770309, 14770310 Closed in the default model.

1220. MAR05741
   methionine [cytosol] + Na+ [extracellular] + proline [extracellular] => methionine [extracellular] + Na+ [cytosol] + proline [cytosol]
   Genes: SLC7A6
   Evidence: PMID 14770309, 14770310

1221. MAR05656
   methionine [extracellular] + Na+ [extracellular] + proline [cytosol] => methionine [cytosol] + Na+ [cytosol] + proline [extracellular]
   Genes: SLC7A6 or SLC7A5
   Evidence: PMID 14770309, 14770310

1222. MAR05771
   methionine [cytosol] + Na+ [extracellular] + valine [extracellular] => methionine [extracellular] + Na+ [cytosol] + valine [cytosol]
   Genes: SLC7A6
   Evidence: PMID 14770309, 14770310

1223. MAR05658
   methionine [extracellular] + Na+ [extracellular] + valine [cytosol] => methionine [cytosol] + Na+ [cytosol] + valine [extracellular]
   Genes: SLC7A6 or SLC7A5
   Evidence: PMID 14770309, 14770310

1224. MAR05786
   methionine [cytosol] + Na+ [extracellular] + threonine [extracellular] => methionine [extracellular] + Na+ [cytosol] + threonine [cytosol]
   Genes: SLC7A6
   Evidence: PMID 14770309, 14770310

1225. MAR05659
   methionine [extracellular] + Na+ [extracellular] + threonine [cytosol] => methionine [cytosol] + Na+ [cytosol] + threonine [extracellular]
   Genes: SLC7A6 or SLC7A5
   Evidence: PMID 14770309, 14770310

1226. MAR05112
   methionine [cytosol] => methionine [mitochondria]
   Evidence: PMID 911815, 12930836, 16288981 Closed in the default model.

1227. MAR05091
   threonine [extracellular] => threonine [cytosol]
   Genes: (SLC7A8 and SLC3A2) or SLC7A2 or SLC7A5 or SLC36A1 or SLC7A10 or SLC7A1 or SLC43A1 or SLC7A7 or SLC7A3 or SLC43A2
   Evidence: PMID 12930836, 16288981, 911815, 10049700, 10574970, 11389679, 11557028, 11564694, 12824232, 14574404 Closed in the default model.

1228. MAR05509
   serine [cytosol] + threonine [extracellular] <=> serine [extracellular] + threonine [cytosol]
   Genes: SLC7A5
   Evidence: PMID 14770309, 14770310

1229. MAR05636
   Na+ [extracellular] + serine [extracellular] + tryptophan [cytosol] => Na+ [cytosol] + serine [cytosol] + tryptophan [extracellular]
   Genes: SLC7A6 or SLC7A5
   Evidence: PMID 14770309, 14770310

1230. MAR05665
   Na+ [extracellular] + serine [cytosol] + tryptophan [extracellular] => Na+ [cytosol] + serine [extracellular] + tryptophan [cytosol]
   Genes: SLC7A6 or SLC7A5
   Evidence: PMID 14770309, 14770310

1231. MAR05638
   Na+ [extracellular] + serine [extracellular] + tyrosine [cytosol] => Na+ [cytosol] + serine [cytosol] + tyrosine [extracellular]
   Genes: SLC7A6 or SLC7A5
   Evidence: PMID 14770309, 14770310

1232. MAR05695
   Na+ [extracellular] + serine [cytosol] + tyrosine [extracellular] => Na+ [cytosol] + serine [extracellular] + tyrosine [cytosol]
   Genes: SLC7A6
   Evidence: PMID 14770309, 14770310

1233. MAR05641
   Na+ [extracellular] + proline [cytosol] + serine [extracellular] => Na+ [cytosol] + proline [extracellular] + serine [cytosol]
   Genes: SLC7A6 or SLC7A5
   Evidence: PMID 14770309, 14770310

1234. MAR05742
   Na+ [extracellular] + proline [extracellular] + tryptophan [cytosol] => Na+ [cytosol] + proline [cytosol] + tryptophan [extracellular]
   Genes: SLC7A6
   Evidence: PMID 14770309, 14770310

1235. MAR05671
   Na+ [extracellular] + proline [cytosol] + tryptophan [extracellular] => Na+ [cytosol] + proline [extracellular] + tryptophan [cytosol]
   Genes: SLC7A6 or SLC7A5
   Evidence: PMID 14770309, 14770310

1236. MAR05744
   Na+ [extracellular] + proline [extracellular] + tyrosine [cytosol] => Na+ [cytosol] + proline [cytosol] + tyrosine [extracellular]
   Genes: SLC7A6
   Evidence: PMID 14770309, 14770310

1237. MAR05701
   Na+ [extracellular] + proline [cytosol] + tyrosine [extracellular] => Na+ [cytosol] + proline [extracellular] + tyrosine [cytosol]
   Genes: SLC7A6
   Evidence: PMID 14770309, 14770310

1238. MAR05748
   Na+ [extracellular] + proline [extracellular] + valine [cytosol] => Na+ [cytosol] + proline [cytosol] + valine [extracellular]
   Genes: SLC7A6
   Evidence: PMID 14770309, 14770310

1239. MAR05777
   Na+ [extracellular] + proline [cytosol] + valine [extracellular] => Na+ [cytosol] + proline [extracellular] + valine [cytosol]
   Genes: SLC7A6
   Evidence: PMID 14770309, 14770310

1240. MAR05749
   Na+ [extracellular] + proline [extracellular] + threonine [cytosol] => Na+ [cytosol] + proline [cytosol] + threonine [extracellular]
   Genes: SLC7A6
   Evidence: PMID 14770309, 14770310

1241. MAR05792
   Na+ [extracellular] + proline [cytosol] + threonine [extracellular] => Na+ [cytosol] + proline [extracellular] + threonine [cytosol]
   Genes: SLC7A6
   Evidence: PMID 14770309, 14770310

1242. MAR05877
   lysine [cytosol] + Na+ [extracellular] + proline [extracellular] => lysine [extracellular] + Na+ [cytosol] + proline [cytosol]
   Genes: SLC7A6
   Evidence: PMID 14770309, 14770310

1243. MAR05917
   lysine [extracellular] + proline [cytosol] => lysine [cytosol] + proline [extracellular]
   Genes: SLC7A9 and SLC7A6 and SLC3A1
   Evidence: PMID 14770309, 14770310

1244. MAR05887
   lysine [cytosol] + Na+ [extracellular] + valine [extracellular] => lysine [extracellular] + Na+ [cytosol] + valine [cytosol]
   Genes: SLC7A6
   Evidence: PMID 14770309, 14770310

1245. MAR05919
   lysine [extracellular] + valine [cytosol] => lysine [cytosol] + valine [extracellular]
   Genes: SLC7A9 and SLC7A6 and SLC3A1
   Evidence: PMID 14770309, 14770310

1246. MAR05892
   lysine [cytosol] + Na+ [extracellular] + threonine [extracellular] => lysine [extracellular] + Na+ [cytosol] + threonine [cytosol]
   Genes: SLC7A6
   Evidence: PMID 14770309, 14770310

1247. MAR05920
   lysine [extracellular] + threonine [cytosol] => lysine [cytosol] + threonine [extracellular]
   Genes: SLC7A9 and SLC7A6 and SLC3A1
   Evidence: PMID 14770309, 14770310

1248. MAR06302
   lysine [cytosol] + ornithine [mitochondria] + H+ [inner mitochondria] => H+ [mitochondria] + lysine [mitochondria] + ornithine [cytosol]
   Genes: SLC25A15 or SLC25A2
   Evidence: PMID 14598172 Closed in the default model.

1249. MAR06301
   lysine [mitochondria] + ornithine [cytosol] + H+ [inner mitochondria] => H+ [mitochondria] + lysine [cytosol] + ornithine [mitochondria]
   Genes: SLC25A15 or SLC25A2
   Evidence: PMID 14598172 Closed in the default model.

1250. MAR08016
   lysine [cytosol] => lysine [peroxisome] Closed in the default model.

1251. MAR08918
   lysine [cytosol] <=> lysine [nucleus]

1252. MAR05105
   H+ [cytosol] + ornithine [mitochondria] => H+ [mitochondria] + ornithine [cytosol]
   Genes: SLC25A15 or SLC25A2
   Evidence: PMID 14598172, 8132483 Closed in the default model.

1253. MAR05864
   Na+ [extracellular] + ornithine [cytosol] + tyrosine [extracellular] => Na+ [cytosol] + ornithine [extracellular] + tyrosine [cytosol]
   Genes: SLC7A6
   Evidence: PMID 14770309, 14770310

1254. MAR05944
   ornithine [extracellular] + tryptophan [cytosol] => ornithine [cytosol] + tryptophan [extracellular]
   Genes: SLC7A9 and SLC7A6 and SLC3A1
   Evidence: PMID 14770309, 14770310

1255. MAR05879
   Na+ [extracellular] + ornithine [cytosol] + proline [extracellular] => Na+ [cytosol] + ornithine [extracellular] + proline [cytosol]
   Genes: SLC7A6
   Evidence: PMID 14770309, 14770310

1256. MAR05945
   ornithine [extracellular] + phenylalanine [cytosol] => ornithine [cytosol] + phenylalanine [extracellular]
   Genes: SLC7A9 and SLC7A6 and SLC3A1
   Evidence: PMID 14770309, 14770310

1257. MAR05889
   Na+ [extracellular] + ornithine [cytosol] + valine [extracellular] => Na+ [cytosol] + ornithine [extracellular] + valine [cytosol]
   Genes: SLC7A6
   Evidence: PMID 14770309, 14770310

1258. MAR05946
   ornithine [extracellular] + tyrosine [cytosol] => ornithine [cytosol] + tyrosine [extracellular]
   Genes: SLC7A9 and SLC7A6 and SLC3A1
   Evidence: PMID 14770309, 14770310

1259. MAR05894
   Na+ [extracellular] + ornithine [cytosol] + threonine [extracellular] => Na+ [cytosol] + ornithine [extracellular] + threonine [cytosol]
   Genes: SLC7A6
   Evidence: PMID 14770309, 14770310

1260. MAR05949
   ornithine [extracellular] + proline [cytosol] => ornithine [cytosol] + proline [extracellular]
   Genes: SLC7A9 and SLC7A6 and SLC3A1
   Evidence: PMID 14770309, 14770310

1261. MAR06373
   H+ [extracellular] + proline [extracellular] => H+ [cytosol] + proline [cytosol]
   Genes: SLC36A1 or SLC36A4 or SLC36A3 or SLC36A2
   Evidence: PMID 12748860 Closed in the default model.

1262. MAR04963
   glutamate [mitochondria] + proline [cytosol] => glutamate [cytosol] + proline [mitochondria]
   Evidence: PMID 11004451, 8898903 Closed in the default model.

1263. MAR04931
   cystine [extracellular] + glutamate [cytosol] => cystine [cytosol] + glutamate [extracellular]
   Genes: SLC7A11 and SLC3A2
   Evidence: PMID 14770309, 14770310

1264. MAR04932
   glutamate [extracellular] + H+ [extracellular] + K+ [cytosol] + 3 Na+ [extracellular] => glutamate [cytosol] + H+ [cytosol] + K+ [extracellular] + 3 Na+ [cytosol]
   Genes: SLC1A3 or SLC1A6 or SLC1A1 or SLC1A2 or SLC1A7
   Evidence: PMID 14530974 Closed in the default model.

1265. MAR05332
   ATP [cytosol] + glutamate [cytosol] + H2O [cytosol] => ADP [cytosol] + glutamate [extracellular] + H+ [cytosol] + Pi [cytosol]
   Genes: SLC17A6 or SLC17A7 or SLC17A8 Closed in the default model.

1266. MAR05330
   glutamate [extracellular] + Na+ [extracellular] => glutamate [cytosol] + Na+ [cytosol]
   Genes: SLC1A3 or SLC1A6 or SLC1A1 or SLC1A2 or SLC1A7 or SLC6A19 or SLC25A20
   Evidence: PMID 10823827 Closed in the default model.

1267. MAR03825
   aspartate [mitochondria] + glutamate [cytosol] + H+ [inner mitochondria] => aspartate [cytosol] + glutamate [mitochondria] + H+ [mitochondria]
   Genes: SLC25A13 or SLC25A12
   Evidence: PMID 14598172, 18406340

1268. MAR09737
   aspartate [cytosol] => aspartate [extracellular] Closed in the default model.

1269. MAR05328
   aspartate [extracellular] + Na+ [extracellular] => aspartate [cytosol] + Na+ [cytosol]
   Genes: SLC1A3 or SLC1A6 or SLC1A1 or SLC1A2 or SLC25A20
   Evidence: PMID 10823827 Closed in the default model.

1270. MAR03863
   3-sulfinoalanine [cytosol] + aspartate [mitochondria] <=> 3-sulfinoalanine [mitochondria] + aspartate [cytosol]
   Genes: SLC25A13 or SLC25A12

1271. MAR03864
   3-sulfinoalanine [mitochondria] + glutamate [cytosol] + H+ [inner mitochondria] => 3-sulfinoalanine [cytosol] + glutamate [mitochondria] + H+ [mitochondria]
   Genes: SLC25A13 or SLC25A12

1272. MAR05447
   aspartate [extracellular] + H+ [extracellular] + K+ [cytosol] + 3 Na+ [extracellular] => aspartate [cytosol] + H+ [cytosol] + K+ [extracellular] + 3 Na+ [cytosol]
   Genes: SLC1A3 or SLC1A6 or SLC1A1 or SLC1A2 or SLC1A7
   Evidence: PMID 14530974 Closed in the default model.

1273. Aspartate Intake by System Asct-1 Transporter (MAR07811)
   aspartate [extracellular] + Na+ [extracellular] + proline [cytosol] => aspartate [cytosol] + Na+ [cytosol] + proline [extracellular]
   Genes: SLC1A4
   Evidence: PMID 14502423, 11824937

1274. MAR08938
   2 Na+ [extracellular] + proline [extracellular] => 2 Na+ [cytosol] + proline [cytosol]
   Genes: SLC6A7

1275. MAR05125
   proline [cytosol] + H+ [inner mitochondria] => H+ [mitochondria] + proline [mitochondria]
   Evidence: PMID 11004451 Closed in the default model.

1276. MAR05126
   proline [mitochondria] + H+ [inner mitochondria] => H+ [mitochondria] + proline [cytosol] Closed in the default model.

1277. Transport of L-Proline   via Proton Symport, Reversible, Lysosomal (MAR01650), EC 1.14.11.2
   H+ [lysosome] + proline [lysosome] <=> H+ [cytosol] + proline [cytosol]
   Genes: SLC36A1
   Evidence: PMID 11390972, 11959859

1278. Transport of L-Proline, Mitochondrial (MAR01654), EC 1.5.99.8
   proline [cytosol] => proline [mitochondria] Closed in the default model.

1279. Hydrolysis of Glycylproline (MAR07193)
   H2O + L-Prolinylglycine <=> glycine + proline  (cytosol)
   Genes: PEPD
   Evidence: PMID 15552267

1280. MAR07737
   ATP [cytosol] + 3 glycine [cytosol] + H2O [cytosol] => ADP [cytosol] + 3 glycine [extracellular] + H+ [cytosol] + Pi [cytosol]
   Genes: SLC32A1 Closed in the default model.

1281. MAR06371
   glycine [extracellular] + H+ [extracellular] => glycine [cytosol] + H+ [cytosol]
   Genes: SLC36A1 or SLC36A4 or SLC36A3 or SLC36A2
   Evidence: PMID 12748860 Closed in the default model.

1282. MAR05124
   glycine [cytosol] <=> glycine [mitochondria]
   Genes: SLC25A38
   Evidence: PMID 27476175

1283. MAR03848
   glycine [cytosol] <=> glycine [peroxisome]

1284. Transport of Glycine   via Proton Symport, Reversible, Lysosomal (MAR01386), EC 2.7.1.31
   glycine [lysosome] + H+ [lysosome] <=> glycine [cytosol] + H+ [cytosol]
   Genes: SLC36A1
   Evidence: PMID 11390972, 11959859

1285. Secretion of Glycine  via Secretory Vesicle (ATP Driven) (MAR01396)
   ATP [cytosol] + glycine [cytosol] + H2O [cytosol] => ADP [cytosol] + glycine [extracellular] + H+ [cytosol] + Pi [cytosol]
   Genes: SLC32A1
   Evidence: PMID 12750892, 15383652 Closed in the default model.

1286. MAR08734
   D-serine [cytosol] + glycine [extracellular] => D-serine [extracellular] + glycine [cytosol]
   Genes: SLC7A10 and SLC3A2 Closed in the default model.

1287. MAR09191
   D-serine [extracellular] => D-serine [cytosol]
   Genes: SLC7A10 and SLC3A2 Closed in the default model.

1288. MAR08733
   D-serine [cytosol] + glutamine [extracellular] => D-serine [extracellular] + glutamine [cytosol]
   Genes: SLC7A10 and SLC3A2 Closed in the default model.

1289. Hydrolysis of Glycylsarcosine for Uptake (MAR06915)
   H2O + Glycylsarcosine <=> glycine + sarcosine  (cytosol)
   Genes: TPP1
   Evidence: PMID 6746633, 4778946, 7171621, 3293467

1290. Hydrolysis of Glycylleucine (MAR11411)
   H2O + Glycylleucine <=> glycine + leucine  (cytosol)
   Genes: DPEP1 or CNDP2
   Evidence: PMID 4074331, 964683

1291. Hydrolysis of Prolylglycine (MAR11414)
   H2O + Glycylproline <=> glycine + proline  (cytosol)
   Genes: PEPD
   Evidence: PMID 14580160, 2317925, 18340504

1292. Glutamate Intake by System Asct-1 Transporter (MAR08972)
   glutamate [extracellular] + Na+ [extracellular] + proline [cytosol] => glutamate [cytosol] + Na+ [cytosol] + proline [extracellular]
   Genes: SLC1A4
   Evidence: PMID 14502423, 11824937

1293. MAR05122
   glutamate [cytosol] + H+ [cytosol] => glutamate [mitochondria] + H+ [mitochondria]
   Genes: SLC25A22 or SLC25A18
   Evidence: PMID 14598172, 8132483 Closed in the default model.

1294. MAR08888
   glutamate [cytosol] => glutamate [endoplasmic reticulum] Closed in the default model.

1295. Orotate-Glutamate Antiport (MAR09031), EC 3.1.1.31
   glutamate [cytosol] + orotate [extracellular] <=> glutamate [extracellular] + orotate [cytosol]
   Genes: SLC22A7

1296. Glutamate Transport by B0At3 (MAR09888)
   chloride [extracellular] + glutamate [extracellular] + Na+ [extracellular] => chloride [cytosol] + glutamate [cytosol] + Na+ [cytosol]
   Genes: CLTRN and SLC6A18 Closed in the default model.

1297. MAR04875
   orotate [cytosol] => orotate [extracellular]
   Evidence: PMID 7419607 Closed in the default model.

1298. Orotate Transporter (MAR11315)
   H+ [extracellular] + orotate [extracellular] => H+ [cytosol] + orotate [cytosol]
   Evidence: PMID 21749716 Closed in the default model.

1299. MAR09617
   chloride [extracellular] + Na+ [extracellular] + proline [extracellular] => chloride [cytosol] + Na+ [cytosol] + proline [cytosol]
   Genes: SLC6A7

1300. Transport of L-Proline by the Apical Imino Amino Acid Transporters (MAR07194)
   chloride [extracellular] + 2 Na+ [extracellular] + proline [extracellular] => chloride [cytosol] + 2 Na+ [cytosol] + proline [cytosol]
   Genes: CLTRN and SLC6A20
   Evidence: PMID 19657969, 15632147, 18195088, 18400692 Closed in the default model.

1301. MAR04982
   sarcosine [cytosol] <=> sarcosine [extracellular]
   Evidence: PMID 11004451, 4684694, 5096515, 7388024

1302. MAR08731
   sarcosine [cytosol] <=> sarcosine [mitochondria]

1303. MAR03850
   sarcosine [cytosol] <=> sarcosine [peroxisome]

1304. MAR09606
   glycine [extracellular] + H+ [cytosol] + Na+ [extracellular] => glycine [cytosol] + H+ [extracellular] + Na+ [cytosol]
   Genes: SLC38A5

1305. MAR09616
   chloride [extracellular] + glycine [extracellular] + Na+ [extracellular] => chloride [cytosol] + glycine [cytosol] + Na+ [cytosol]
   Genes: SLC6A5 or SLC6A9 Closed in the default model.

1306. MAR05951
   ornithine [extracellular] + valine [cytosol] => ornithine [cytosol] + valine [extracellular]
   Genes: SLC7A9 and SLC7A6 and SLC3A1
   Evidence: PMID 14770309, 14770310

1307. MAR05529
   tryptophan [cytosol] + valine [extracellular] => tryptophan [extracellular] + valine [cytosol]
   Genes: SLC7A5 or ABCA1
   Evidence: PMID 14770309, 14770310 Closed in the default model.

1308. MAR05317
   Na+ [extracellular] + tryptophan [extracellular] => Na+ [cytosol] + tryptophan [cytosol]
   Genes: SLC6A19 or SLC6A14 Closed in the default model.

1309. MAR05080
   tryptophan [cytosol] => tryptophan [extracellular]
   Genes: (SLC7A8 and SLC3A2) or SLC7A2 or SLC7A5 or SLC16A10 or SLC36A1 or SLC7A1 or SLC43A1 or SLC7A7 or SLC7A3 or SLC43A2
   Evidence: PMID 12930836, 16288981, 911815, 10049700, 10574970, 11389679, 11557028, 11564694, 12824232, 14574404 Closed in the default model.

1310. MAR05524
   tryptophan [cytosol] + tyrosine [extracellular] <=> tryptophan [extracellular] + tyrosine [cytosol]
   Genes: SLC7A5
   Evidence: PMID 14770309, 14770310

1311. MAR05530
   threonine [cytosol] + tryptophan [extracellular] => threonine [extracellular] + tryptophan [cytosol]
   Genes: SLC7A5 or ABCA1
   Evidence: PMID 14770309, 14770310 Closed in the default model.

1312. MAR05326
   Na+ [extracellular] + threonine [extracellular] => Na+ [cytosol] + threonine [cytosol]
   Genes: SLC6A15 or SLC38A1 or SLC38A2 or SLC38A4 or SLC6A14
   Evidence: PMID 12845534, 10823827, 11452978, 15632147 Closed in the default model.

1313. MAR05547
   threonine [cytosol] + tyrosine [extracellular] => threonine [extracellular] + tyrosine [cytosol]
   Genes: SLC7A5 or SLC4A5
   Evidence: PMID 14770309, 14770310 Closed in the default model.

1314. MAR05572
   threonine [cytosol] + valine [extracellular] <=> threonine [extracellular] + valine [cytosol]
   Genes: SLC7A5
   Evidence: PMID 14770309, 14770310

1315. MAR05785
   Na+ [extracellular] + serine [cytosol] + threonine [extracellular] => Na+ [cytosol] + serine [extracellular] + threonine [cytosol]
   Genes: SLC7A6 or SLC1A5 or SLC1A4
   Evidence: PMID 14770309, 14770310

1316. MAR05643
   Na+ [extracellular] + serine [extracellular] + valine [cytosol] => Na+ [cytosol] + serine [cytosol] + valine [extracellular]
   Genes: SLC7A6 or SLC7A5
   Evidence: PMID 14770309, 14770310

1317. MAR05770
   Na+ [extracellular] + serine [cytosol] + valine [extracellular] => Na+ [cytosol] + serine [extracellular] + valine [cytosol]
   Genes: SLC7A6
   Evidence: PMID 14770309, 14770310

1318. MAR05644
   Na+ [extracellular] + serine [extracellular] + threonine [cytosol] => Na+ [cytosol] + serine [cytosol] + threonine [extracellular]
   Genes: SLC7A6 or SLC1A5 or SLC1A4
   Evidence: PMID 14770309, 14770310

1319. MAR08687
   cystine [extracellular] + serine [cytosol] => cystine [cytosol] + serine [extracellular]
   Genes: SLC7A9 and SLC7A6 and SLC3A1

1320. MAR06374
   H+ [extracellular] + serine [extracellular] => H+ [cytosol] + serine [cytosol]
   Genes: SLC36A1 or SLC36A4 or SLC36A3 or SLC36A2
   Evidence: PMID 12748860 Closed in the default model.

1321. MAR05114
   serine [cytosol] => serine [mitochondria]
   Genes: SFXN1 or SFXN3
   Evidence: PMID 30442778

1322. MAR04468
   serine [cytosol] => serine [peroxisome] Closed in the default model.

1323. MAR06375
   Na+ [extracellular] + serine [extracellular] => Na+ [cytosol] + serine [cytosol]
   Genes: SLC6A15 or SLC38A1 or SLC38A2 or SLC38A4 or SLC6A19 or SLC6A14
   Evidence: PMID 12845534, 10823827, 11452978, 15632147 Closed in the default model.

1324. MAR06381
   H+ [cytosol] + Na+ [extracellular] + serine [extracellular] => H+ [extracellular] + Na+ [cytosol] + serine [cytosol]
   Genes: SLC38A5 or SLC38A1 or SLC38A2 or SLC38A4 or SLC6A14
   Evidence: PMID 12845534 Closed in the default model.

1325. MAR08735
   H+ [cytosol] + 2 Na+ [extracellular] + serine [extracellular] => H+ [extracellular] + 2 Na+ [cytosol] + serine [cytosol]
   Genes: SLC38A5

1326. MAR09600
   chloride [extracellular] + 2 Na+ [extracellular] + serine [extracellular] => chloride [cytosol] + 2 Na+ [cytosol] + serine [cytosol]
   Genes: SLC6A9 or SLC6A14 Closed in the default model.

1327. Serine Transport by B0At3 (MAR09904)
   chloride [extracellular] + Na+ [extracellular] + serine [extracellular] => chloride [cytosol] + Na+ [cytosol] + serine [cytosol]
   Genes: CLTRN and SLC6A18 Closed in the default model.

1328. MAR05787
   Na+ [extracellular] + threonine [extracellular] + tryptophan [cytosol] => Na+ [cytosol] + threonine [cytosol] + tryptophan [extracellular]
   Genes: SLC7A6
   Evidence: PMID 14770309, 14770310

1329. MAR05674
   Na+ [extracellular] + threonine [cytosol] + tryptophan [extracellular] => Na+ [cytosol] + threonine [extracellular] + tryptophan [cytosol]
   Genes: SLC7A6 or SLC7A5
   Evidence: PMID 14770309, 14770310

1330. MAR05788
   Na+ [extracellular] + phenylalanine [cytosol] + threonine [extracellular] => Na+ [cytosol] + phenylalanine [extracellular] + threonine [cytosol]
   Genes: SLC7A6
   Evidence: PMID 14770309, 14770310

1331. MAR05704
   Na+ [extracellular] + threonine [cytosol] + tyrosine [extracellular] => Na+ [cytosol] + threonine [extracellular] + tyrosine [cytosol]
   Genes: SLC7A6
   Evidence: PMID 14770309, 14770310

1332. MAR05789
   Na+ [extracellular] + threonine [extracellular] + tyrosine [cytosol] => Na+ [cytosol] + threonine [cytosol] + tyrosine [extracellular]
   Genes: SLC7A6
   Evidence: PMID 14770309, 14770310

1333. MAR05779
   Na+ [extracellular] + threonine [cytosol] + valine [extracellular] => Na+ [cytosol] + threonine [extracellular] + valine [cytosol]
   Genes: SLC7A6
   Evidence: PMID 14770309, 14770310

1334. MAR05794
   Na+ [extracellular] + threonine [extracellular] + valine [cytosol] => Na+ [cytosol] + threonine [cytosol] + valine [extracellular]
   Genes: SLC7A6
   Evidence: PMID 14770309, 14770310

1335. MAR05952
   ornithine [extracellular] + threonine [cytosol] => ornithine [cytosol] + threonine [extracellular]
   Genes: SLC7A9 and SLC7A6 and SLC3A1
   Evidence: PMID 14770309, 14770310

1336. Transport of L-Threonine by Atb0 Transporter (MAR07593)
   chloride [extracellular] + 2 Na+ [extracellular] + threonine [extracellular] => chloride [cytosol] + 2 Na+ [cytosol] + threonine [cytosol]
   Genes: SLC6A14
   Evidence: PMID 18195088 Closed in the default model.

1337. MAR05117
   threonine [cytosol] => threonine [mitochondria]
   Evidence: PMID 911815, 12930836, 16288981 Closed in the default model.

1338. MAR05546
   tyrosine [cytosol] + valine [extracellular] <=> tyrosine [extracellular] + valine [cytosol]
   Genes: SLC7A5
   Evidence: PMID 14770309, 14770310

1339. MAR05318
   Na+ [extracellular] + tyrosine [extracellular] => Na+ [cytosol] + tyrosine [cytosol]
   Genes: SLC6A19 or SLC6A14 Closed in the default model.

1340. MAR05074
   tyrosine [cytosol] => tyrosine [extracellular]
   Genes: (SLC7A8 and SLC3A2) or SLC7A2 or SLC7A5 or SLC16A10 or SLC36A1 or SLC7A1 or SLC43A1 or SLC7A7 or SLC7A3 or SLC43A2
   Evidence: PMID 12930836, 16288981, 911815, 10049700, 10574970, 11389679, 11557028, 11564694, 12824232, 14574404 Closed in the default model.

1341. MAR05697
   Na+ [extracellular] + tryptophan [cytosol] + tyrosine [extracellular] => Na+ [cytosol] + tryptophan [extracellular] + tyrosine [cytosol]
   Genes: SLC7A6
   Evidence: PMID 14770309, 14770310

1342. MAR05668
   Na+ [extracellular] + tryptophan [extracellular] + tyrosine [cytosol] => Na+ [cytosol] + tryptophan [cytosol] + tyrosine [extracellular]
   Genes: SLC7A6 or SLC7A5
   Evidence: PMID 14770309, 14770310

1343. MAR05772
   Na+ [extracellular] + tryptophan [cytosol] + valine [extracellular] => Na+ [cytosol] + tryptophan [extracellular] + valine [cytosol]
   Genes: SLC7A6
   Evidence: PMID 14770309, 14770310

1344. MAR05673
   Na+ [extracellular] + tryptophan [extracellular] + valine [cytosol] => Na+ [cytosol] + tryptophan [cytosol] + valine [extracellular]
   Genes: SLC7A6 or SLC7A5
   Evidence: PMID 14770309, 14770310

1345. Transport of 3-Hydroxy-L-Kynurenine (MAR09736)
   tryptophan [cytosol] + 3-hydroxy-L-kynurenine [extracellular] <=> 3-hydroxy-L-kynurenine [cytosol] + tryptophan [extracellular]
   Genes: SLC7A5

1346. Transport of L-Tryptophan by Atb0 Transporter (MAR07595)
   chloride [extracellular] + 2 Na+ [extracellular] + tryptophan [extracellular] => chloride [cytosol] + 2 Na+ [cytosol] + tryptophan [cytosol]
   Genes: SLC6A14
   Evidence: PMID 18195088 Closed in the default model.

1347. Tyrptophan Transport by B0At3 (MAR09907)
   chloride [extracellular] + Na+ [extracellular] + tryptophan [extracellular] => chloride [cytosol] + Na+ [cytosol] + tryptophan [cytosol]
   Genes: CLTRN and SLC6A18 Closed in the default model.

1348. MAR05774
   Na+ [extracellular] + tyrosine [cytosol] + valine [extracellular] => Na+ [cytosol] + tyrosine [extracellular] + valine [cytosol]
   Genes: SLC7A6
   Evidence: PMID 14770309, 14770310

1349. MAR05703
   Na+ [extracellular] + tyrosine [extracellular] + valine [cytosol] => Na+ [cytosol] + tyrosine [cytosol] + valine [extracellular]
   Genes: SLC7A6
   Evidence: PMID 14770309, 14770310

1350. MAR05099
   tyrosine [cytosol] + H+ [inner mitochondria] => H+ [mitochondria] + tyrosine [mitochondria]
   Evidence: PMID 12930836, 16288981, 911815, 10049700, 10574970, 11389679, 11557028, 11564694, 12824232, 14574404 Closed in the default model.

1351. Vesicular Transport (MAR02299)
   tyrosine [cytosol] => tyrosine [mitochondria]
   Evidence: PMID 10049700, 10574970, 11389679, 11557028, 11564694, 12824232, 12930836, 14574404, 16288981, 911815 Closed in the default model.

1352. MAR09598
   chloride [extracellular] + 2 Na+ [extracellular] + valine [extracellular] => chloride [cytosol] + 2 Na+ [cytosol] + valine [cytosol]
   Genes: SLC6A9 or SLC6A14 Closed in the default model.

1353. MAR05118
   valine [cytosol] + H+ [inner mitochondria] => H+ [mitochondria] + valine [mitochondria] Closed in the default model.

1354. Valine Reversible Mitochondrial Transport (MAR01821)
   valine [cytosol] <=> valine [mitochondria]
   Evidence: PMID 11004451

1355. Valine Transport by B0At3 (MAR09909)
   chloride [extracellular] + Na+ [extracellular] + valine [extracellular] => chloride [cytosol] + Na+ [cytosol] + valine [cytosol]
   Genes: CLTRN and SLC6A18 Closed in the default model.

1356. Transport of L-Tyrosine by Atb0 Transporter (MAR07657)
   chloride [extracellular] + 2 Na+ [extracellular] + tyrosine [extracellular] => chloride [cytosol] + 2 Na+ [cytosol] + tyrosine [cytosol]
   Genes: SLC6A14
   Evidence: PMID 18195088 Closed in the default model.

1357. Tyrosine Transport by B0At3 (MAR09908)
   chloride [extracellular] + Na+ [extracellular] + tyrosine [extracellular] => chloride [cytosol] + Na+ [cytosol] + tyrosine [cytosol]
   Genes: CLTRN and SLC6A18 Closed in the default model.

1358. Mitochondrial Carrier (Mc) Tcdb:2.A.29.19.1 (MAR02271)
   citrulline [cytosol] + ornithine [mitochondria] => citrulline [mitochondria] + ornithine [cytosol]
   Genes: SLC25A2
   Evidence: PMID 14770309, 14770310 Closed in the default model.

1359. Citrulline Mitochondrial Transport via Proton Antiport (MAR00124), EC 3.2.1.14
   citrulline [mitochondria] => citrulline [cytosol]
   Genes: SLC25A15 or SLC25A2
   Evidence: PMID 14598172 Closed in the default model.

1360. MAR06321
   H+ [cytosol] + lysine [mitochondria] => H+ [mitochondria] + lysine [cytosol]
   Genes: SLC25A15 or SLC25A2
   Evidence: PMID 14598172, 8132483 Closed in the default model.

1361. MAR08917
   lysine [extracellular] + Na+ [extracellular] => lysine [cytosol] + Na+ [cytosol]
   Genes: SLC22A5 or SLC6A14 Closed in the default model.

1362. MAR09596
   chloride [extracellular] + lysine [extracellular] + 2 Na+ [extracellular] => chloride [cytosol] + lysine [cytosol] + 2 Na+ [cytosol]
   Genes: SLC6A9 or SLC6A14 Closed in the default model.

1363. MAR09597
   chloride [extracellular] + methionine [extracellular] + 2 Na+ [extracellular] => chloride [cytosol] + methionine [cytosol] + 2 Na+ [cytosol]
   Genes: SLC6A9 or SLC6A14 Closed in the default model.

1364. Methionine Transport by B0At3 (MAR09895)
   chloride [extracellular] + methionine [extracellular] + Na+ [extracellular] => chloride [cytosol] + methionine [cytosol] + Na+ [cytosol]
   Genes: CLTRN and SLC6A18 Closed in the default model.

1365. MAR05115
   phenylalanine [cytosol] + H+ [inner mitochondria] => H+ [mitochondria] + phenylalanine [mitochondria]

1366. MAR05116
   phenylalanine [mitochondria] + H+ [inner mitochondria] => H+ [mitochondria] + phenylalanine [cytosol] Closed in the default model.